SRR9275181.asm1 (Gibbons-Lab/2021_microbiome_course_data): Valine, leucine and isoleucine degradation
Organism: an organism or community that the file does not name
8 reactions and 7 genes.
The model file names no subsystems; reactions are grouped by the subsystem or pathway that their identifiers have in BiGG, VMH, KEGG or MetaCyc, so a group may be only a fragment of its pathway.

- Trans-2-Methylbut-2-enoyl-CoA + H2O -> (S)-3-Hydroxy-2-methylbutyryl-CoA in the cytosol. 2 Methylprop 2 enoyl CoA  2 Methylbut 2 enoyl CoA (EC 4.2.1.17), no gene assigned.
- (S)-3-Hydroxy-2-methylbutyryl-CoA + NAD+ <-> 2-Methyl-3-acetoacetyl-CoA + H+ + NADH in the cytosol. 3 hydroxyacyl CoA dehydrogenase  2 Methylacetoacetyl CoA (EC 1.1.1.178, 1.1.1.35), encoded by k141_1243_277 or k141_1444_378.
- 2-Methyl-3-acetoacetyl-CoA + CoA -> Acetyl-CoA + Propanoyl-CoA in the cytosol. 2-Methylacetyl-CoA thiolase (EC 2.3.1.16, 2.3.1.9), no gene assigned.
- 3-Methylbut-2-enoyl-CoA + ATP + Bicarbonate -> 3-Methylglutaconyl-CoA + ADP + H+ + Phosphate in the cytosol. Methylcrotonoyl-CoA carboxylase (EC 6.4.1.4), encoded by k141_1243_93 or k141_751_275.
- 3-Methylglutaconyl-CoA + H2O <-> Hydroxymethylglutaryl CoA in the cytosol. Methylglutaconyl-CoA hydratase (EC 4.2.1.18), no gene assigned.
- 4-Methyl-2-oxopentanoate + CoA + NAD+ <-> CO2 + Isovaleryl-CoA + NADH in the cytosol. 2-oxoisovalerate dehydrogenase (acylating; 4-methyl-2-oxopentaoate) (EC 1.2.1.25), encoded by k141_1243_115 or k141_443_30 or k141_840_20.
- 3-Methyl-2-oxobutanoate + CoA + NAD+ -> CO2 + Isobutyryl-CoA + NADH in the cytosol. 2-oxoisovalerate dehydrogenase (acylating; 3-methyl-2-oxobutanoate) (EC 1.2.1.25), encoded by k141_1243_115 or k141_443_30 or k141_840_20.
- (S)-3-Methyl-2-oxopentanoate + CoA + NAD+ -> 2-Methylbutanoyl-CoA + CO2 + NADH in the cytosol. 2-oxoisovalerate dehydrogenase (acylating; 3-methyl-2-oxopentanoate) (EC 1.2.1.25), encoded by k141_1243_115 or k141_443_30 or k141_840_20.